Bl_obeum_A2162 (cumbof/muODE): PWY-8148
Organism: an organism or community that the file does not name
6 reactions and 1 gene.

reaction | equation | compartment | EC | gene rule | PMID
ATP:NAD+ 2'-phosphotransferase | ATP + NAD => H+ + ADP + NADP | cytosol | 2.7.1.23 | NZ_DS483516_1_2 | -
NAD kinase (GTP) | NAD + GTP => H+ + NADP + GDP | cytosol | 2.7.1.23 | NZ_DS483516_1_2 | -
NAD kinase (dATP) | NAD + dATP => H+ + NADP + dADP | cytosol | 2.7.1.23 | NZ_DS483516_1_2 | -
NAD kinase (dGTP) | NAD + dGTP => H+ + NADP + dGDP | cytosol | 2.7.1.23 | NZ_DS483516_1_2 | -
NAD kinase (dCTP) | NAD + dCTP => H+ + NADP + dCDP | cytosol | 2.7.1.23 | NZ_DS483516_1_2 | -
NAD kinase (dTTP) | NAD + TTP => H+ + NADP + dTDP | cytosol | 2.7.1.23 | NZ_DS483516_1_2 | -